AGORA2 Escherichia coli O157 H7 str 2149: Ubiquinone and other terpenoid-quinone biosynthesis
Organism: Escherichia coli O157 H7 str 2149
28 reactions and 16 genes.

1. oxidoreductase, EC 1.14.13.-
   2-Octaprenyl-3-methyl-6-methoxy-1,4-benzoquinone + NADPH + O2 → H2O + NADP+ + 2-Octaprenyl-3-methyl-5-hydroxy-6-methoxy-1,4-benzoquinone  (cytosol)
   Genes: A4C44_RS20375
   MetaNetX MNXR60025

2. 3-demethylubiquinone-9 3-o-methyltransferase, EC 2.1.1.64
   S-Adenosyl-L-methionine + 2-Octaprenyl-3-methyl-5-hydroxy-6-methoxy-1,4-benzoquinone ⇌ S-Adenosyl-L-homocysteine + Ubiquinone-8  (cytosol)
   Genes: A4C44_RS08260
   MetaNetX MNXR85363

3. S-adenosylmethione,2-demthylmenaquinone methyltransferase (menaquinone 7)
   S-Adenosyl-L-homocysteine + Menaquinol 7 + NADP+ → 2-Demethylmenaquinone 7 + S-Adenosyl-L-methionine + NADPH  (cytosol)
   MetaNetX MNXR93929

4. 1,4-dihydroxy-2-naphthoate polyprenyltransferase, EC 2.5.1.74
   2-Demethylmenaquinone 7 + CO2 + NADH + Diphosphate → 1,4-Dihydroxy-2-naphthoate + all-trans-Heptaprenyl diphosphate + NAD+  (cytosol)
   MetaNetX MNXR79883

5. 1,4-dihydroxy-2-naphthoate octaprenyltransferase
   1,4-Dihydroxy-2-naphthoate + all-trans-Octaprenyl diphosphate → 2-Demethylmenaquinone 8 + CO2 + H+ + Diphosphate  (cytosol)

6. S-adenosylmethione:2-demthylmenaquinone methyltransferase (menaquinone 8)
   2-Demethylmenaquinone 8 + S-Adenosyl-L-methionine ⇌ S-Adenosyl-L-homocysteine + H+ + Menaquinone 8  (cytosol)
   MetaNetX MNXR68360

7. 1,4-dihydroxy-2-naphthoate octaprenyltransferase, EC 2.5.1.74
   1,4-Dihydroxy-2-naphthoate + H+ + all-trans-Octaprenyl diphosphate → 2-Demethylmenaquinol 8 + CO2 + Diphosphate  (cytosol)
   MetaNetX MNXR55224

8. S-adenosylmethione:2-demthylmenaquinole methyltransferase (menaquinone 8), EC 2.1.1.163
   2-Demethylmenaquinol 8 + S-Adenosyl-L-methionine → S-Adenosyl-L-homocysteine + H+ + Menaquinol 8  (cytosol)
   MetaNetX MNXR710

9. 3-Dimethylubiquinonol 3-methyltransferase, EC 2.1.1.64
   2-Octaprenyl-3-methyl-5-hydroxy-6-methoxy-1,4-benzoquinol + S-Adenosyl-L-methionine → S-Adenosyl-L-homocysteine + H+ + Ubiquinol-8  (cytosol)
   MetaNetX MNXR1632

10. 2-octaprenyl-6-hydroxyphenol methylase, EC 2.1.1.222, 2.1.1.64
   2-Octaprenyl-6-hydroxyphenol + S-Adenosyl-L-methionine → 2-Octaprenyl-6-methoxyphenol + S-Adenosyl-L-homocysteine + H+  (cytosol)
   Genes: A4C44_RS08260
   MetaNetX MNXR3953

11. 2-octaprenyl-6-methoxyphenol hydroxylase, EC 1.14.13.-
   2-Octaprenyl-6-methoxyphenol + O2 → 2-Octaprenyl-6-methoxy-1,4-benzoquinone + H2O  (cytosol)
   Genes: A4C44_RS04775
   MetaNetX MNXR80794

12. 2-octaprenyl-6-methoxyphenol hydroxylase (anaerobic), EC 1.14.13.-
   2-Octaprenyl-6-methoxyphenol + 2 ATP + 3 H2O + NAD+ → 2-Octaprenyl-6-methoxy-1,4-benzoquinol + 2 ADP + 3 H+ + NADH + 2 phosphate  (cytosol)

13. 2-Octaprenyl-6-methoxy-benzoquinol methylase, EC 2.1.1.201
   2-Octaprenyl-6-methoxy-1,4-benzoquinol + S-Adenosyl-L-methionine → 2-Octaprenyl-3-methyl-6-methoxy- 1,4-benzoquinol + S-Adenosyl-L-homocysteine + H+  (cytosol)
   MetaNetX MNXR69584

14. 2-Octaprenyl-3-methyl-6-methoxy-1,4-benzoquinol hydroxylase (anaerobic), EC 1.14.13.-
   2-Octaprenyl-3-methyl-6-methoxy- 1,4-benzoquinol + 2 ATP + 3 H2O + NAD+ → 2-Octaprenyl-3-methyl-5-hydroxy-6-methoxy-1,4-benzoquinol + 2 ADP + 3 H+ + NADH + 2 phosphate  (cytosol)
   MetaNetX MNXR69587

15. Chorismate pyruvate lyase, EC 4.1.3.40
   chorismate → 4-hydroxybenzoate + Pyruvate  (cytosol)
   Genes: A4C44_RS25900
   MetaNetX MNXR1161

16. Hydroxybenzoate octaprenyltransferase, EC 2.5.1.39
   4-hydroxybenzoate + all-trans-Octaprenyl diphosphate → 3-Octaprenyl-4-hydroxybenzoate + Diphosphate  (cytosol)
   Genes: A4C44_RS25895
   MetaNetX MNXR55621

17. Octaprenyl-hydroxybenzoate decarboxylase, EC 4.1.1.-
   3-Octaprenyl-4-hydroxybenzoate + H+ → 2-Octaprenylphenol + CO2  (cytosol)
   Genes: A4C44_RS27065 or A4C44_RS05735 or A4C44_RS07840
   MetaNetX MNXR3978

18. R04987, EC 1.14.13.-
   2-Octaprenylphenol + H+ + NADPH + O2 → 2-Octaprenyl-6-hydroxyphenol + H2O + NADP+  (cytosol)
   Genes: A4C44_RS27095
   MetaNetX MNXR15867

19. 2-Octaprenylphenol hydroxylase (anaerobic)
   2-Octaprenylphenol + 2 ATP + 3 H2O + NAD+ → 2-Octaprenyl-6-hydroxyphenol + 2 ADP + 3 H+ + NADH + 2 phosphate  (cytosol)
   MetaNetX MNXR3981

20. 2 succinyl 6 hydroxy 2 4 cyclohexadiene 1 carboxylate synthase, EC 4.2.99.20, 2.2.1.9
   2-Oxoglutarate + H+ + Isochorismate ⇌ 2-Succinyl-6-hydroxy-2,4-cyclohexadiene-1-carboxylate + CO2 + Pyruvate  (cytosol)
   MetaNetX MNXR27537

21. O-succinylbenzoate-CoA synthase, EC 4.2.1.-
   2-Succinyl-6-hydroxy-2,4-cyclohexadiene-1-carboxylate → H2O + o-Succinylbenzoate  (cytosol)
   Genes: A4C44_RS08075
   MetaNetX MNXR4945

22. o-succinylbenzoate-CoA ligase, EC 6.2.1.26
   ATP + CoA + o-Succinylbenzoate → AMP + Diphosphate + O-Succinylbenzoyl-CoA  (cytosol)
   Genes: A4C44_RS08080
   MetaNetX MNXR4944

23. 1,4-dihydroxy-2-naphthoyl-CoA synthase
   H+ + O-Succinylbenzoyl-CoA → 1,4-Dihydroxy-2-naphthoyl-CoA + H2O  (cytosol)
   Genes: A4C44_RS08070

24. 1,4-dihydroxy-2-naphthoyl-CoA hydrolase
   1,4-Dihydroxy-2-naphthoyl-CoA + H2O → CoA + 1,4-Dihydroxy-2-naphthoate + H+  (cytosol)

25. naphthoate synthase, EC 4.1.3.36
   O-Succinylbenzoyl-CoA → CoA + 1,4-Dihydroxy-2-naphthoate  (cytosol)
   Genes: A4C44_RS08070
   MetaNetX MNXR3857

26. isochorismate synthase, EC 5.4.99.6
   chorismate ⇌ Isochorismate  (cytosol)
   Genes: A4C44_RS08055 or A4C44_RS20720 or A4C44_RS08055
   MetaNetX MNXR3070

27. 2-succinyl-5-enolpyruvyl-6-hydroxy-3-cyclohexene-1-carboxylic-acid synthase, EC 2.2.1.9
   2-Oxoglutarate + H+ + Isochorismate → 2-Succinyl-5-enolpyruvyl-6-hydroxy-3-cyclohexene-1-carboxylate + CO2  (cytosol)
   Genes: A4C44_RS08060
   MetaNetX MNXR57284

28. 2-succinyl-6-hydroxy-2,4-cyclohexadiene-1-carboxylate synthase, EC 4.2.99.20
   2-Succinyl-5-enolpyruvyl-6-hydroxy-3-cyclohexene-1-carboxylate → 2-Succinyl-6-hydroxy-2,4-cyclohexadiene-1-carboxylate + Pyruvate  (cytosol)
   Genes: A4C44_RS08065
   MetaNetX MNXR57288